bin_009 (David-Lee86/min-com-choc): assimilatory sulfate reduction III
Organism: an organism or community that the file does not name
3 reactions and 6 genes.

- H+ + sulfate + ATP -> adenosine 5'-phosphosulfate + diphosphate in the cytosol. ATP:sulfate adenylyltransferase, encoded by (bin_009_contig12_14092_14259_-) or (bin_009_contig12_13265_13987_-) or (bin_009_contig12_12381_13412_-) or (bin_009_contig12_14286_14825_-).
- adenosine 5'-phosphosulfate + a reduced thioredoxin -> sulfite + AMP + an oxidized thioredoxin + 2 H+ in the cytosol. AMP,sulfite:thioredoxin-disulfide oxidoreductase (adenosine-5'-phosphosulfate-forming), encoded by bin_009_contig12_15133_15819_-.
- sulfite + 3 NADPH + 5 H+ -> hydrogen sulfide + 3 NADP+ + 3 H2O in the cytosol. hydrogen-sulfide:NADP+ oxidoreductase, encoded by bin_009_contig12_7286_8980_-.